A KEGG organism pathway
Organism: Acinetobacter junii (Prokaryotes > Bacteria > other Gammaproteobacteria > Acinetobacter)
Projected from a reference pathway through KEGG orthologs, so not all of it need apply to this organism.
Only part of this genome's gene assignments is listed here. (part 6 of 6)

## Further reactions
* UDP-glucose <=> D-Glucose 1-phosphate. UDP-glucose + H2O <=> UMP + D-Glucose 1-phosphate (R00287, EC 3.6.1.9). Catalysed by nucleoside triphosphate diphosphatase: BVL33_04665.
* O-Succinyl-L-homoserine <=> L-Homocysteine. O-Succinyl-L-homoserine + Hydrogen sulfide <=> L-Homocysteine + Succinate (R01288, EC 2.5.1.-). Catalysed by O-succinylhomoserine sulfhydrylase: BVL33_09525.
* cis-1,2-Dihydroxy-4-methylcyclohexa-3,5-diene-1-carboxylate <=> 4-Methylcatechol. cis-1,2-Dihydroxy-4-methylcyclohexa-3,5-diene-1-carboxylate + NADP+ <=> 4-Methylcatechol + CO2 + NADPH + H+ (R05293, EC 1.3.1.67). Catalysed by dihydroxycyclohexadiene carboxylate dehydrogenase: BVL33_09975.
* (Indol-3-yl)acetamide <=> Indole-3-acetate. (Indol-3-yl)acetamide + H2O <=> Indole-3-acetate + Ammonia (R03096, EC 3.5.1.4). Catalysed by amidase: BVL33_09095.
* 3-Oxoadipyl-CoA <=> 3-Oxoadipate. Succinyl-CoA + 3-Oxoadipate <=> Succinate + 3-Oxoadipyl-CoA (R02990, EC 2.8.3.6). Catalysed by 3-oxoadipate CoA-transferase, alpha subunit: BVL33_09985.
* 3-Hydroxyanthranilate <=> Cinnavalininate. 2 3-Hydroxyanthranilate + 4 Oxygen <=> Cinnavalininate + 2 Superoxide + 2 Hydrogen peroxide + 2 H+ (R02670, EC 1.11.1.6). Catalysed by catalase: BVL33_15345.
* Nicotinate D-ribonucleotide <=> Nicotinate. Nicotinate D-ribonucleotide + Diphosphate + ADP + Orthophosphate <=> Nicotinate + 5-Phospho-alpha-D-ribose 1-diphosphate + ATP + H2O + H+ (R01724, EC 6.3.4.21). Catalysed by nicotinate phosphoribosyltransferase: BVL33_01815.
* Nicotinate <=> Nicotinamide. Nicotinamide + H2O <=> Nicotinate + Ammonia (R01268, EC 3.5.1.19). Catalysed by nicotinamidase/pyrazinamidase: BVL33_01740.
* Nicotinate D-ribonucleotide <=> Deamino-NAD+. Deamino-NAD+ + H2O <=> AMP + Nicotinate D-ribonucleotide (R03004, EC 3.6.1.22, 3.6.1.9). Catalysed by NAD+ diphosphatase: BVL33_07420, BVL33_12615; nucleoside triphosphate diphosphatase: BVL33_04665.
* Nicotinate D-ribonucleotide <=> Nicotinate D-ribonucleoside. Nicotinate D-ribonucleotide + H2O <=> Nicotinate D-ribonucleoside + Orthophosphate (R03346, EC 3.1.3.5). Catalysed by 5'-nucleotidase: BVL33_13825, BVL33_14530; 5'/3'-nucleotidase: BVL33_07650.
* NAD+ <=> NADP+. ATP + NAD+ <=> ADP + NADP+ (R00104, EC 2.7.1.23). Catalysed by NAD+ kinase: BVL33_10760.
* NAD+ <=> NADP+. NADPH + NAD+ <=> NADP+ + NADH (R00112, EC 1.6.1.1). Catalysed by NAD(P) transhydrogenase: BVL33_08535.
* NAD+ <=> NADP+. NADPH + NAD+ + H+ <=> NADP+ + NADH + H+ (R13176, EC 7.1.1.1). Catalysed by proton-translocating NAD(P)+ transhydrogenase subunit alpha: BVL33_04580, BVL33_04585; proton-translocating NAD(P)+ transhydrogenase subunit beta: BVL33_04590.
* dGDP <=> dGMP. ATP + dGMP <=> ADP + dGDP (R02090, EC 2.7.4.8). Catalysed by guanylate kinase: BVL33_02935.
* dCDP <=> dCMP. ATP + dCMP <=> ADP + dCDP (R01665, EC 2.7.4.25). Catalysed by CMP/dCMP kinase: BVL33_10460.
* L-Alanine <=> D-Alanine (R00401, EC 5.1.1.1). Catalysed by alanine racemase: BVL33_12155.
* 4-Guanidinobutanamide <=> 4-Guanidinobutanoate. 4-Guanidinobutanamide + H2O <=> 4-Guanidinobutanoate + Ammonia (R03180, EC 3.5.1.4). Catalysed by amidase: BVL33_09095.
* Indole <=> L-Tryptophan. L-Serine + Indole <=> L-Tryptophan + H2O (R00674, EC 4.2.1.20). Catalysed by tryptophan synthase alpha chain: BVL33_14505; tryptophan synthase beta chain: BVL33_09575, BVL33_14540.
* D-Glucono-1,5-lactone <=> D-Glucose. D-Glucose + Ubiquinone <=> D-Glucono-1,5-lactone + Ubiquinol (R06620, EC 1.1.5.2). Catalysed by quinoprotein glucose dehydrogenase: BVL33_14375.
* O-Phospho-L-serine <=> L-Cysteine. O-Phospho-L-serine + Hydrogen sulfide <=> L-Cysteine + Orthophosphate (R07274, EC 2.5.1.47). Catalysed by cysteine synthase: BVL33_00240.
* Thymine <=> Thymidine. Thymidine + Orthophosphate <=> Thymine + 2-Deoxy-D-ribose 1-phosphate (R01570, EC 2.4.2.2). Catalysed by purine/pyrimidine-nucleoside phosphorylase: BVL33_15810.
* dTTP <=> dTMP. dTTP + H2O <=> dTMP + Diphosphate (R11323, EC 3.6.1.9, 3.6.1.-). Catalysed by nucleoside triphosphate diphosphatase: BVL33_04665; nucleoside triphosphate pyrophosphatase: BVL33_14020.
* Thymidine <=> dTMP. dTMP + H2O <=> Thymidine + Orthophosphate (R01569, EC 3.1.3.5). Catalysed by 5'-nucleotidase: BVL33_13825, BVL33_14530; 5'/3'-nucleotidase: BVL33_07650.
* 3-Hydroxypimeloyl-CoA <=> 3-Oxopimeloyl-CoA. 3-Hydroxypimeloyl-CoA + NAD+ <=> 3-Oxopimeloyl-CoA + NADH + H+ (R05305, EC 1.1.1.35). Catalysed by 3-hydroxyacyl-CoA dehydrogenase / enoyl-CoA hydratase / 3-hydroxybutyryl-CoA epimerase: BVL33_14410; 3-hydroxyacyl-CoA dehydrogenase / enoyl-CoA hydratase / 3-hydroxybutyryl-CoA epimerase / enoyl-CoA isomerase: BVL33_15885.
* 3-Oxopimeloyl-CoA <=> Glutaryl-CoA. 3-Oxopimeloyl-CoA + CoA <=> Glutaryl-CoA + Acetyl-CoA (R05586, EC 2.3.1.16). Catalysed by acetyl-CoA acyltransferase: BVL33_15890.
* (S)-Ureidoglycolate <=> Urea. (S)-Ureidoglycolate <=> Glyoxylate + Urea (R00776, EC 4.3.2.3). Catalysed by ureidoglycolate lyase: BVL33_08250.
* Urea <=> Urea-1-carboxylate. ATP + Urea + HCO3- <=> ADP + Orthophosphate + Urea-1-carboxylate (R00774, EC 6.3.4.6). Catalysed by urea/guanidine carboxylase: BVL33_09890, BVL33_10065.
* Urea-1-carboxylate <=> CO2. Urea-1-carboxylate + H2O <=> 2 CO2 + 2 Ammonia (R00005, EC 3.5.1.54). Catalysed by allophanate hydrolase: BVL33_10070.
* HCO3- <=> CO2. HCO3- + H+ <=> CO2 + H2O (R10092, EC 4.2.1.1). Catalysed by carbonic anhydrase: BVL33_13135.
* O-Acetyl-L-serine <=> S-Sulfo-L-cysteine. O-Acetyl-L-serine + Thiosulfate <=> S-Sulfo-L-cysteine + Acetate (R03132, EC 2.5.1.144). Catalysed by S-sulfo-L-cysteine synthase (O-acetyl-L-serine-dependent): BVL33_04640.
* L-2,4-Diaminobutanoate <=> 1,3-Diaminopropane. L-2,4-Diaminobutanoate <=> 1,3-Diaminopropane + CO2 (R07650, EC 4.1.1.86). Catalysed by L-2,4-diaminobutyrate decarboxylase: BVL33_12895.
* Reduced FMN <=> FMN. Reduced FMN + NADP+ <=> FMN + NADPH + H+ (R05706, EC 1.5.1.38). Catalysed by FMN reductase: BVL33_02310.
* S-(Hydroxymethyl)glutathione <=> S-Formylglutathione. S-(Hydroxymethyl)glutathione + NAD+ <=> S-Formylglutathione + NADH + H+ (R06983, EC 1.1.1.284). Catalysed by S-(hydroxymethyl)glutathione dehydrogenase / alcohol dehydrogenase: BVL33_08680.
* S-Formylglutathione <=> Formate. S-Formylglutathione + H2O <=> Formate + Glutathione (R00527, EC 3.1.2.12). Catalysed by S-formylglutathione hydrolase: BVL33_05015, BVL33_08685.
* 5-Oxoproline <=> L-Glutamate. ATP + 5-Oxoproline + 2 H2O <=> ADP + Orthophosphate + L-Glutamate (R00251, EC 3.5.2.9). Catalysed by 5-oxoprolinase (ATP-hydrolysing) subunit A: BVL33_08380.
* Propanoate <=> Propanoyl-CoA. ATP + Propanoate + CoA <=> AMP + Diphosphate + Propanoyl-CoA (R00925, EC 6.2.1.1). Catalysed by acetyl-CoA synthetase: BVL33_02290.
* Propanoate <=> Propanoyl phosphate. ATP + Propanoate <=> ADP + Propanoyl phosphate (R01353, EC 2.7.2.1). Catalysed by acetate kinase: BVL33_03795.
* 3,4-Dihydroxymandelaldehyde <=> 3,4-Dihydroxyphenylethyleneglycol. 3,4-Dihydroxyphenylethyleneglycol + NAD+ <=> 3,4-Dihydroxymandelaldehyde + NADH + H+ (R04880, EC 1.1.1.1). Catalysed by alcohol dehydrogenase: BVL33_09010, BVL33_13690; S-(hydroxymethyl)glutathione dehydrogenase / alcohol dehydrogenase: BVL33_08680; alcohol dehydrogenase: BVL33_10015.
* L-Glutamate 5-semialdehyde <=> L-Glutamate. L-Glutamate 5-semialdehyde + NAD+ + H2O <=> L-Glutamate + NADH + H+ (R00245, EC 1.2.1.88). Catalysed by RHH-type transcriptional regulator, proline utilization regulon repressor / proline dehydrogenase / delta 1-pyrroline-5-carboxylate dehydrogenase: putA.
* 3'-Phosphoadenylyl sulfate <=> Adenylyl sulfate. 3'-Phosphoadenylyl sulfate + H2O <=> Adenylyl sulfate + Orthophosphate (R00508, EC 3.1.3.7). Catalysed by 3'(2'), 5'-bisphosphate nucleotidase: BVL33_11745.
* sn-Glycerol 3-phosphate <=> Glycerone phosphate. sn-Glycerol 3-phosphate + NAD+ <=> Glycerone phosphate + NADH + H+ (R00842, EC 1.1.1.94). Catalysed by glycerol-3-phosphate dehydrogenase (NAD(P)+): BVL33_11630.
* sn-Glycerol 3-phosphate <=> Glycerone phosphate. sn-Glycerol 3-phosphate + NADP+ <=> Glycerone phosphate + NADPH + H+ (R00844, EC 1.1.1.94). Catalysed by glycerol-3-phosphate dehydrogenase (NAD(P)+): BVL33_11630.
* sn-Glycerol 3-phosphate <=> Glycerol. ATP + Glycerol <=> ADP + sn-Glycerol 3-phosphate (R00847, EC 2.7.1.30). Catalysed by glycerol kinase: BVL33_13230.
* sn-Glycerol 3-phosphate <=> Glycerone phosphate. sn-Glycerol 3-phosphate + FAD <=> Glycerone phosphate + FADH2 (R00848, EC 1.1.5.3). Catalysed by glycerol-3-phosphate dehydrogenase: BVL33_13220.
* 1-Organyl-2-lyso-sn-glycero-3-phosphocholine <=> 1-Radyl-2-acyl-sn-glycero-3-phosphocholine. 1-Radyl-2-acyl-sn-glycero-3-phosphocholine + H2O <=> 1-Organyl-2-lyso-sn-glycero-3-phosphocholine + Carboxylate (R07387, EC 3.1.1.4). Catalysed by phospholipase A1/A2: BVL33_10250.
* 1,2-Diacyl-sn-glycerol <=> Phosphatidate. ATP + 1,2-Diacyl-sn-glycerol <=> ADP + Phosphatidate (R02240, EC 2.7.1.107). Catalysed by diacylglycerol kinase (ATP): BVL33_13185.
* CDP-diacylglycerol <=> Phosphatidylglycerophosphate. CDP-diacylglycerol + sn-Glycerol 3-phosphate <=> CMP + Phosphatidylglycerophosphate (R01801, EC 2.7.8.5). Catalysed by CDP-diacylglycerol---glycerol-3-phosphate 3-phosphatidyltransferase: BVL33_15850.
* Phosphatidylglycerophosphate <=> Phosphatidylglycerol. Phosphatidylglycerophosphate + H2O <=> Phosphatidylglycerol + Orthophosphate (R02029, EC 3.1.3.27). Catalysed by phosphatidylglycerophosphatase A: BVL33_01765.
* Cardiolipin <=> Phosphatidylglycerol. Phosphatidylglycerol + Phosphatidylethanolamine <=> Cardiolipin + Ethanolamine (R11062, EC 2.7.8.-). Catalysed by cardiolipin synthase C: BVL33_03855.
* D-Glucose 6-phosphate <=> D-Fructose 6-phosphate (R00771, EC 5.3.1.9). Catalysed by glucose-6-phosphate isomerase: BVL33_00875.
* Cys-Gly <=> Glycine + L-Cysteine. Cys-Gly + H2O <=> L-Cysteine + Glycine (R00899, EC 3.4.11.1, 3.4.11.2, 3.4.13.-). Catalysed by leucyl aminopeptidase: BVL33_00010; aminopeptidase N: BVL33_11895; dipeptidase D: BVL33_10700.
* Glutathione <=> R-S-Glutathione. RX + Glutathione <=> Halide + R-S-Glutathione (R03522, EC 2.5.1.18). Catalysed by glutathione S-transferase: BVL33_00480, BVL33_02065, BVL33_05760, BVL33_07585, BVL33_08465, BVL33_08725, BVL33_11410, BVL33_12570, BVL33_15360.
* R-S-Cysteinylglycine <=> S-Substituted L-cysteine. R-S-Cysteinylglycine + H2O <=> S-Substituted L-cysteine + Glycine (R04951, EC 3.4.11.1, 3.4.11.2, 3.4.13.-). Catalysed by leucyl aminopeptidase: BVL33_00010; aminopeptidase N: BVL33_11895; dipeptidase D: BVL33_10700.
* Glutathione disulfide <=> Glutathione. 2 Glutathione + NADP+ <=> Glutathione disulfide + NADPH + H+ (R00115, EC 1.8.1.7). Catalysed by glutathione reductase (NADPH): BVL33_09340.
* Glutathione disulfide <=> Glutathione. Hydrogen peroxide + 2 Glutathione <=> Glutathione disulfide + 2 H2O (R00274, EC 1.11.1.9). Catalysed by glutathione peroxidase: BVL33_00365, BVL33_02125, BVL33_11505.
* Nitroalkane <=> Nitrite. Ethylnitronate + Oxygen + Reduced FMN <=> Acetaldehyde + Nitrite + FMN + H2O (R00025, EC 1.13.12.16). Catalysed by nitronate monooxygenase: BVL33_13100.
* L-Asparagine <=> L-Aspartate. L-Asparagine + H2O <=> L-Aspartate + Ammonia (R00485, EC 3.5.1.1, 3.5.1.38). Catalysed by L-asparaginase: BVL33_15255; glutamin-(asparagin-)ase: BVL33_11525.
* ITP <=> IMP. ITP + H2O <=> IMP + Diphosphate (R00720, EC 3.6.1.66). Catalysed by XTP/dITP diphosphohydrolase: BVL33_03705; nucleoside triphosphate diphosphatase: BVL33_04665.
* ITP <=> IDP. ATP + IDP <=> ADP + ITP (R00722, EC 2.7.4.6). Catalysed by nucleoside-diphosphate kinase: BVL33_14805.
* Ethanol <=> Acetaldehyde. Ethanol + NADP+ <=> Acetaldehyde + NADPH + H+ (R00746, EC 1.1.1.2). Catalysed by alcohol/geraniol dehydrogenase (NADP+): BVL33_01660.
* Ethanol <=> Acetaldehyde. Ethanol + NAD+ <=> Acetaldehyde + NADH + H+ (R00754, EC 1.1.1.1). Catalysed by alcohol dehydrogenase: BVL33_09010, BVL33_13690; S-(hydroxymethyl)glutathione dehydrogenase / alcohol dehydrogenase: BVL33_08680; alcohol dehydrogenase: BVL33_10015.
* ADP-ribose <=> D-Ribose 5-phosphate. ADP-ribose + H2O <=> AMP + D-Ribose 5-phosphate (R01054, EC 3.6.1.13, 3.6.1.-). Catalysed by ADP-ribose diphosphatase: BVL33_16135.
* O-Acetyl-L-homoserine <=> L-Homocysteine. O-Acetyl-L-homoserine + Hydrogen sulfide <=> L-Homocysteine + Acetate (R01287, EC 2.5.1.49). Catalysed by O-acetylhomoserine (thiol)-lyase: BVL33_02660.
* 2-Oxosuccinamate <=> Oxaloacetate. 2-Oxosuccinamate + H2O <=> Oxaloacetate + Ammonia (R00348, EC 3.5.1.3). Catalysed by omega-amidase: BVL33_00815.
* Acyl-[acyl-carrier protein] <=> trans-2,3-Dehydroacyl-[acyl-carrier protein]. Acyl-[acyl-carrier protein] + NADP+ <=> trans-2,3-Dehydroacyl-[acyl-carrier protein] + NADPH + H+ (R01404, EC 1.3.1.10). Catalysed by enoyl-[acyl-carrier protein] reductase I: BVL33_04045.
* Cob(I)alamin <=> Cobamide coenzyme. ATP + Cob(I)alamin <=> Triphosphate + Cobamide coenzyme (R01492, EC 2.5.1.17). Catalysed by cob(I)alamin adenosyltransferase: BVL33_14555.
* Deoxycytidine <=> dCMP. dCMP + H2O <=> Deoxycytidine + Orthophosphate (R01664, EC 3.1.3.5). Catalysed by 5'-nucleotidase: BVL33_13825, BVL33_14530; 5'/3'-nucleotidase: BVL33_07650.
* (R)-S-Lactoylglutathione <=> (R)-Lactate. (R)-S-Lactoylglutathione + H2O <=> Glutathione + (R)-Lactate (R01736, EC 3.1.2.6). Catalysed by hydroxyacylglutathione hydrolase: BVL33_12345, BVL33_15490.
* 2-Keto-D-gluconic acid <=> D-Gluconic acid. D-Gluconic acid + NADP+ <=> 2-Keto-D-gluconic acid + NADPH + H+ (R01739, EC 1.1.1.215). Catalysed by glyoxylate/hydroxypyruvate/2-ketogluconate reductase: BVL33_07475.
* O-Acetyl-L-homoserine <=> L-Homoserine. Acetyl-CoA + L-Homoserine <=> CoA + O-Acetyl-L-homoserine (R01776, EC 2.3.1.31). Catalysed by homoserine O-acetyltransferase/O-succinyltransferase: BVL33_03725.
* O-Acetyl-L-homoserine <=> L-Homocysteine. O-Acetyl-L-homoserine + Thiosulfate + Thioredoxin + H+ <=> L-Homocysteine + Sulfite + Thioredoxin disulfide + Acetate (R02026). Catalysed by O-acetylhomoserine (thiol)-lyase: BVL33_02660.
* Arachidonate <=> Phosphatidylcholine. Phosphatidylcholine + H2O <=> 1-Acyl-sn-glycero-3-phosphocholine + Arachidonate (R01317, EC 3.1.1.4). Catalysed by phospholipase A1/A2: BVL33_10250.
* Nicotinamide-beta-riboside <=> Nicotinamide D-ribonucleotide. Nicotinamide D-ribonucleotide + H2O <=> Nicotinamide-beta-riboside + Orthophosphate (R02323, EC 3.1.3.5). Catalysed by 5'-nucleotidase: BVL33_13825, BVL33_14530; 5'/3'-nucleotidase: BVL33_07650.
* Nicotinamide D-ribonucleotide <=> NAD+. NAD+ + H2O <=> AMP + Nicotinamide D-ribonucleotide (R00103, EC 3.6.1.22, 3.6.1.9). Catalysed by NAD+ diphosphatase: BVL33_07420, BVL33_12615; nucleoside triphosphate diphosphatase: BVL33_04665.
* Nicotinamide D-ribonucleotide <=> Nicotinamide. Nicotinamide D-ribonucleotide + Diphosphate <=> Nicotinamide + 5-Phospho-alpha-D-ribose 1-diphosphate (R01271, EC 2.4.2.12). Catalysed by nicotinamide phosphoribosyltransferase: BVL33_05115.
* Deoxyuridine <=> dUMP. dUMP + H2O <=> Deoxyuridine + Orthophosphate (R02102, EC 3.1.3.5). Catalysed by 5'-nucleotidase: BVL33_13825, BVL33_14530; 5'/3'-nucleotidase: BVL33_07650.
* (R)-S-Lactoylglutathione <=> Methylglyoxal. (R)-S-Lactoylglutathione <=> Glutathione + Methylglyoxal (R02530, EC 4.4.1.5). Catalysed by lactoylglutathione lyase: BVL33_07675.
* beta-D-Fructose 6-phosphate <=> alpha-D-Glucose 6-phosphate. alpha-D-Glucose 6-phosphate <=> beta-D-Fructose 6-phosphate (R02740, EC 5.3.1.9). Catalysed by glucose-6-phosphate isomerase: BVL33_00875.
* 3-Oxoacyl-[acyl-carrier protein] <=> (3R)-3-Hydroxyacyl-[acyl-carrier protein]. (3R)-3-Hydroxyacyl-[acyl-carrier protein] + NADP+ <=> 3-Oxoacyl-[acyl-carrier protein] + NADPH + H+ (R02767, EC 1.1.1.100). Catalysed by 3-oxoacyl-[acyl-carrier protein] reductase: BVL33_01580, BVL33_05740, BVL33_05765, BVL33_11700.
* (3R)-3-Hydroxyacyl-[acyl-carrier protein] <=> trans-2,3-Dehydroacyl-[acyl-carrier protein]. (3R)-3-Hydroxyacyl-[acyl-carrier protein] <=> trans-2,3-Dehydroacyl-[acyl-carrier protein] + H2O (R10208, EC 4.2.1.59). Catalysed by 3-hydroxyacyl-[acyl-carrier-protein] dehydratase: BVL33_09320.
* UDP-N-acetylmuramoyl-L-alanine <=> UDP-N-acetylmuramoyl-L-alanyl-D-glutamate. ATP + UDP-N-acetylmuramoyl-L-alanine + D-Glutamate <=> ADP + Orthophosphate + UDP-N-acetylmuramoyl-L-alanyl-D-glutamate (R02783, EC 6.3.2.9). Catalysed by UDP-N-acetylmuramoylalanine--D-glutamate ligase: BVL33_16160.
* UDP-N-acetylmuramoyl-L-alanyl-gamma-D-glutamyl-L-lysine <=> UDPMurNAc(oyl-L-Ala-D-gamma-Glu-L-Lys-D-Ala-D-Ala). ATP + UDP-N-acetylmuramoyl-L-alanyl-gamma-D-glutamyl-L-lysine + D-Alanyl-D-alanine <=> ADP + Orthophosphate + UDPMurNAc(oyl-L-Ala-D-gamma-Glu-L-Lys-D-Ala-D-Ala) (R04573, EC 6.3.2.10). Catalysed by UDP-N-acetylmuramoyl-tripeptide--D-alanyl-D-alanine ligase: BVL33_02790.
* UDPMurNAc(oyl-L-Ala-D-gamma-Glu-L-Lys-D-Ala-D-Ala) <=> MurAc(oyl-L-Ala-D-gamma-Glu-L-Lys-D-Ala-D-Ala)-diphospho-undecaprenol. UDPMurNAc(oyl-L-Ala-D-gamma-Glu-L-Lys-D-Ala-D-Ala) + di-trans,poly-cis-Undecaprenyl phosphate <=> UMP + MurAc(oyl-L-Ala-D-gamma-Glu-L-Lys-D-Ala-D-Ala)-diphospho-undecaprenol (R05629, EC 2.7.8.13). Catalysed by phospho-N-acetylmuramoyl-pentapeptide-transferase: BVL33_02795.
* MurAc(oyl-L-Ala-D-gamma-Glu-L-Lys-D-Ala-D-Ala)-diphospho-undecaprenol <=> Undecaprenyl-diphospho-N-acetylmuramoyl-(N-acetylglucosamine)-L-alanyl-gamma-D-glutamyl-L-lysyl-D-alanyl-D-alanine. MurAc(oyl-L-Ala-D-gamma-Glu-L-Lys-D-Ala-D-Ala)-diphospho-undecaprenol + UDP-N-acetyl-alpha-D-glucosamine <=> Undecaprenyl-diphospho-N-acetylmuramoyl-(N-acetylglucosamine)-L-alanyl-gamma-D-glutamyl-L-lysyl-D-alanyl-D-alanine + UDP (R05662, EC 2.4.1.227). Catalysed by UDP-N-acetylglucosamine--N-acetylmuramyl-(pentapeptide) pyrophosphoryl-undecaprenol N-acetylglucosamine transferase: BVL33_02135.
* XTP <=> Xanthosine 5'-phosphate. XTP + H2O <=> Xanthosine 5'-phosphate + Diphosphate (R02720, EC 3.6.1.66). Catalysed by XTP/dITP diphosphohydrolase: BVL33_03705.
* UDP-N-acetylmuramoyl-L-alanine <=> UDP-N-acetylmuramate. ATP + UDP-N-acetylmuramate + L-Alanine <=> ADP + Orthophosphate + UDP-N-acetylmuramoyl-L-alanine (R03193, EC 6.3.2.8). Catalysed by UDP-N-acetylmuramate--alanine ligase: BVL33_02140.
* 2-Carboxy-2,5-dihydro-5-oxofuran-2-acetate <=> 2-Oxo-2,3-dihydrofuran-5-acetate. 2-Carboxy-2,5-dihydro-5-oxofuran-2-acetate <=> 2-Oxo-2,3-dihydrofuran-5-acetate + CO2 (R03470, EC 4.1.1.44). Catalysed by 4-carboxymuconolactone decarboxylase: BVL33_04150.
* 3'-AMP <=> Adenosine. 3'-AMP + H2O <=> Adenosine + Orthophosphate (R01562, EC 3.1.3.6). Catalysed by 5'/3'-nucleotidase: BVL33_07650.
* 3'-UMP <=> Uridine. 3'-UMP + H2O <=> Uridine + Orthophosphate (R01877, EC 3.1.3.6). Catalysed by 5'/3'-nucleotidase: BVL33_07650.
* Carbamate <=> Carbamoyl phosphate. ATP + Carbamate <=> ADP + Carbamoyl phosphate (R01395, EC 6.3.5.5). Catalysed by carbamoyl-phosphate synthase large subunit: carB; carbamoyl-phosphate synthase small subunit: BVL33_13465.
* Linoleate <=> Phosphatidylcholine. Phosphatidylcholine + H2O <=> 1-Acyl-sn-glycero-3-phosphocholine + Linoleate (R07064, EC 3.1.1.4). Catalysed by phospholipase A1/A2: BVL33_10250.
* Phylloquinone <=> Phylloquinol. Phylloquinone + NADH + H+ <=> Phylloquinol + NAD+ (R03816, EC 1.6.5.2). Catalysed by NAD(P)H dehydrogenase (quinone): BVL33_09600; NAD(P)H dehydrogenase (quinone): BVL33_00220, BVL33_03665, BVL33_05875, BVL33_13705.
* Glutaminyl-tRNA <=> L-Glutamyl-tRNA(Gln). Glutaminyl-tRNA + L-Glutamate + Orthophosphate + ADP <=> L-Glutamyl-tRNA(Gln) + L-Glutamine + ATP + H2O (R03905, EC 6.3.5.7). Catalysed by aspartyl-tRNA(Asn)/glutamyl-tRNA(Gln) amidotransferase subunit B: gatB (BVL33_14050).
* 3'-CMP <=> Cytidine. 3'-CMP + H2O <=> Cytidine + Orthophosphate (R02370, EC 3.1.3.6). Catalysed by 5'/3'-nucleotidase: BVL33_07650.
* 3-Hydroxyisovaleryl-CoA <=> 3-Methylcrotonyl-CoA. 3-Hydroxyisovaleryl-CoA <=> 3-Methylcrotonyl-CoA + H2O (R04137, EC 4.2.1.17). Catalysed by 3-hydroxyacyl-CoA dehydrogenase / enoyl-CoA hydratase / 3-hydroxybutyryl-CoA epimerase: BVL33_14410; 3-hydroxyacyl-CoA dehydrogenase / enoyl-CoA hydratase / 3-hydroxybutyryl-CoA epimerase / enoyl-CoA isomerase: BVL33_15885.
* (2S,3S)-3-Hydroxy-2-methylbutanoyl-CoA <=> 2-Methylacetoacetyl-CoA. (2S,3S)-3-Hydroxy-2-methylbutanoyl-CoA + NAD+ <=> 2-Methylacetoacetyl-CoA + NADH + H+ (R04203, EC 1.1.1.35). Catalysed by 3-hydroxyacyl-CoA dehydrogenase / enoyl-CoA hydratase / 3-hydroxybutyryl-CoA epimerase: BVL33_14410; 3-hydroxyacyl-CoA dehydrogenase / enoyl-CoA hydratase / 3-hydroxybutyryl-CoA epimerase / enoyl-CoA isomerase: BVL33_15885.
* (2S,3S)-3-Hydroxy-2-methylbutanoyl-CoA <=> 2-Methylbut-2-enoyl-CoA. (2S,3S)-3-Hydroxy-2-methylbutanoyl-CoA <=> 2-Methylbut-2-enoyl-CoA + H2O (R04204, EC 4.2.1.17). Catalysed by 3-hydroxyacyl-CoA dehydrogenase / enoyl-CoA hydratase / 3-hydroxybutyryl-CoA epimerase: BVL33_14410; 3-hydroxyacyl-CoA dehydrogenase / enoyl-CoA hydratase / 3-hydroxybutyryl-CoA epimerase / enoyl-CoA isomerase: BVL33_15885.
* 2-Methylbut-2-enoyl-CoA <=> (S)-2-Methylbutanoyl-CoA. (S)-2-Methylbutanoyl-CoA + Acceptor <=> 2-Methylbut-2-enoyl-CoA + Reduced acceptor (R03172, EC 1.3.8.7). Catalysed by acyl-CoA dehydrogenase: BVL33_01335, BVL33_09345, BVL33_14950, BVL33_14955.
* L-Selenocystathionine <=> Selenohomocysteine. L-Selenocystathionine + H2O <=> Selenohomocysteine + Ammonia + Pyruvate (R04941, EC 4.4.1.13). Catalysed by cysteine-S-conjugate beta-lyase: BVL33_03365.
* Selenohomocysteine <=> L-Selenomethionine. Selenohomocysteine + 5-Methyltetrahydropteroyltri-L-glutamate <=> L-Selenomethionine + Tetrahydropteroyltri-L-glutamate (R09365, EC 2.1.1.13, 2.1.1.14). Catalysed by 5-methyltetrahydrofolate--homocysteine methyltransferase: BVL33_06655; 5-methyltetrahydropteroyltriglutamate--homocysteine methyltransferase: BVL33_09755.
* L-Selenomethionine <=> Selenomethionyl-tRNA(Met). ATP + L-Selenomethionine + tRNA(Met) <=> AMP + Diphosphate + Selenomethionyl-tRNA(Met) (R04773, EC 6.1.1.10). Catalysed by methionyl-tRNA synthetase: metG (BVL33_05445).
* Guanosine 3'-phosphate <=> Guanosine. Guanosine 3'-phosphate + H2O <=> Guanosine + Orthophosphate (R02148, EC 3.1.3.6). Catalysed by 5'/3'-nucleotidase: BVL33_07650.
* trans-3-Chloroallyl aldehyde <=> trans-3-Chloro-2-propene-1-ol. trans-3-Chloro-2-propene-1-ol + NAD+ <=> trans-3-Chloroallyl aldehyde + NADH + H+ (R05233, EC 1.1.1.1). Catalysed by alcohol dehydrogenase: BVL33_09010, BVL33_13690; S-(hydroxymethyl)glutathione dehydrogenase / alcohol dehydrogenase: BVL33_08680; alcohol dehydrogenase: BVL33_10015.
* cis-3-Chloroallyl aldehyde <=> cis-3-Chloro-2-propene-1-ol. cis-3-Chloro-2-propene-1-ol + NAD+ <=> cis-3-Chloroallyl aldehyde + NADH + H+ (R05234, EC 1.1.1.1). Catalysed by alcohol dehydrogenase: BVL33_09010, BVL33_13690; S-(hydroxymethyl)glutathione dehydrogenase / alcohol dehydrogenase: BVL33_08680; alcohol dehydrogenase: BVL33_10015.
* 1-(1-Alkenyl)-sn-glycero-3-phosphoethanolamine <=> O-1-Alk-1-enyl-2-acyl-sn-glycero-3-phosphoethanolamine. O-1-Alk-1-enyl-2-acyl-sn-glycero-3-phosphoethanolamine + H2O <=> 1-(1-Alkenyl)-sn-glycero-3-phosphoethanolamine + Carboxylate (R07379, EC 3.1.1.4). Catalysed by phospholipase A1/A2: BVL33_10250.
* 5-Fluorocyclohexadiene-cis,cis-1,2-diol-1-carboxylate <=> 4-Fluorocatechol. 5-Fluorocyclohexadiene-cis,cis-1,2-diol-1-carboxylate + NAD+ <=> 4-Fluorocatechol + NADH + CO2 + H+ (R08112, EC 1.3.1.25). Catalysed by dihydroxycyclohexadiene carboxylate dehydrogenase: BVL33_09975.
* 4-Fluorocatechol <=> 3-Fluoro-cis,cis-muconate. 4-Fluorocatechol + Oxygen <=> 3-Fluoro-cis,cis-muconate (R08115, EC 1.13.11.1). Catalysed by catechol 1,2-dioxygenase: BVL33_09955.
* 4-Fluorocyclohexadiene-cis,cis-1,2-diol-1-carboxylate <=> 4-Fluorocatechol. 4-Fluorocyclohexadiene-cis,cis-1,2-diol-1-carboxylate + NAD+ <=> 4-Fluorocatechol + NADH + CO2 + H+ (R08113, EC 1.3.1.25). Catalysed by dihydroxycyclohexadiene carboxylate dehydrogenase: BVL33_09975.
* (S)-2-Aminobutanoate <=> 2-Oxobutanoate. (S)-2-Aminobutanoate + 2-Oxoglutarate <=> 2-Oxobutanoate + L-Glutamate (R10991, EC 2.6.1.42). Catalysed by branched-chain amino acid aminotransferase: BVL33_14705.
* (S)-2-Aminobutanoate <=> gamma-L-Glutamyl-L-2-aminobutyrate. ATP + L-Glutamate + (S)-2-Aminobutanoate <=> ADP + Orthophosphate + gamma-L-Glutamyl-L-2-aminobutyrate (R10993, EC 6.3.2.2). Catalysed by glutamate---cysteine ligase: BVL33_01910.
* gamma-L-Glutamyl-L-2-aminobutyrate <=> Ophthalmate. ATP + gamma-L-Glutamyl-L-2-aminobutyrate + Glycine <=> ADP + Orthophosphate + Ophthalmate (R10994, EC 6.3.2.3). Catalysed by glutathione synthase: BVL33_02130.
* H. pylori KDO2-lipid IVA <=> Stearoyl-KDO2-lipid IVA. Octadecanoyl-[acyl-carrier protein] + H. pylori KDO2-lipid IVA <=> Stearoyl-KDO2-lipid IVA + Acyl-carrier protein (R12193, EC 2.3.1.-). Catalysed by Kdo2-lipid IVA lauroyltransferase/acyltransferase: BVL33_15230.
* Acyl-[acyl-carrier protein] + Malonyl-[acyl-carrier protein] <=> 3-Oxoacyl-[acyl-carrier protein] + CO2 + Acyl-carrier protein (R02768, EC 2.3.1.41). Catalysed by 3-oxoacyl-[acyl-carrier-protein] synthase I: BVL33_06145.

## Other genes on the map
* BVL33_00400: F0F1 ATP synthase subunit B [K02109]
* BVL33_00405: ATP synthase subunit C [K02110]
* BVL33_00385: F0F1 ATP synthase subunit gamma [K02115]
* BVL33_02805: penicillin-binding protein [K05366; EC 2.4.99.28, 3.4.16.4]

This pathway is Metabolic pathways - Acinetobacter junii.
KEGG pathway ajn01100

## Modules complete in this genome
* Valine/isoleucine biosynthesis, pyruvate => valine / 2-oxobutanoate => isoleucine (M00019)
* Serine biosynthesis, glycerate-3P => serine (M00020)
* Cysteine biosynthesis, serine => cysteine (M00021)
* Shikimate pathway, phosphoenolpyruvate + erythrose-4P => chorismate (M00022)
* Tryptophan biosynthesis, chorismate => tryptophan (M00023)
* Phenylalanine biosynthesis, chorismate => phenylpyruvate => phenylalanine (M00024)
* Histidine biosynthesis, PRPP => histidine (M00026)
* Ornithine biosynthesis, glutamate => ornithine (M00028)
* De novo purine biosynthesis, PRPP + glutamine => IMP (M00048)
* Adenine ribonucleotide biosynthesis, IMP => ADP,ATP (M00049)
* Guanine ribonucleotide biosynthesis, IMP => GDP,GTP (M00050)
* Pyrimidine ribonucleotide biosynthesis, UMP => UDP/UTP,CDP/CTP (M00052)
* Deoxyribonucleotide biosynthesis, ADP/GDP/CDP/UDP => dATP/dGTP/dCTP/dUTP (M00053)
* Tyrosine biosynthesis, chorismate => arogenate => tyrosine (M00040)
* beta-Oxidation, acyl-CoA synthesis (M00086)
* CMP-KDO biosynthesis, ribulose-5P => CMP-KDO (M00063)
* Histidine degradation, histidine => N-formiminoglutamate => glutamate (M00045)
* NADH:quinone oxidoreductase, prokaryotes (M00144)
* Succinate dehydrogenase, prokaryotes (M00149)
* Citrate cycle, first carbon oxidation, oxaloacetate => 2-oxoglutarate (M00010)
* Citrate cycle, second carbon oxidation, 2-oxoglutarate => oxaloacetate (M00011)
* Glyoxylate cycle (M00012)
* Gluconeogenesis, oxaloacetate => fructose-6P (M00003)
* PRPP biosynthesis, ribose-5P => PRPP (M00005)
* Glutathione biosynthesis, glutamate => glutathione (M00118)
* Pantothenate biosynthesis, valine/L-aspartate => pantothenate (M00119)
* Pentose phosphate pathway, non-oxidative phase, fructose-6P => ribose-5P (M00007)
* Citrate cycle (TCA cycle, Krebs cycle) (M00009)
* Proline biosynthesis, glutamate => proline (M00015)
* Lysine biosynthesis, succinyl-DAP pathway, aspartate => lysine (M00016)
* Threonine biosynthesis, aspartate => homoserine => threonine (M00018)
* Heme biosynthesis, plants and bacteria, glutamate => heme (M00121)
* Biotin biosynthesis, pimeloyl-ACP/CoA => biotin (M00123)
* Betaine biosynthesis, choline => betaine (M00555)
* Benzoate degradation, benzoate => catechol / methylbenzoate => methylcatechol (M00551)
* Catechol ortho-cleavage, catechol => 3-oxoadipate (M00568)
* Isoleucine biosynthesis, threonine => 2-oxobutanoate => isoleucine (M00570)
* Pimeloyl-ACP biosynthesis, BioC-BioH pathway, malonyl-ACP => pimeloyl-ACP (M00572)
* F-type ATPase, prokaryotes and chloroplasts (M00157)
* Phosphate acetyltransferase-acetate kinase pathway, acetyl-CoA => acetate (M00579)
* Leucine biosynthesis, 2-oxoisovalerate => 2-oxoisocaproate (M00432)
* Fatty acid biosynthesis, elongation (M00083)
* CAM (Crassulacean acid metabolism), dark (M00168)
* Pyruvate oxidation, pyruvate => acetyl-CoA (M00307)
* beta-Oxidation (M00087)
* Phosphatidylethanolamine (PE) biosynthesis, PA => PS => PE (M00093)
* Arginine biosynthesis, ornithine => arginine (M00844)
* Siroheme biosynthesis, glutamyl-tRNA => siroheme (M00846)
* dTDP-L-Rha biosynthesis, Glc-1P => dTDP-L-Rha (M00793)
* Arginine succinyltransferase pathway, arginine => glutamate (M00879)
* Lipoic acid biosynthesis, plants and bacteria, octanoyl-ACP => dihydrolipoyl-E2/H (M00881)
* Pyrimidine deoxyribonucleotide biosynthesis, UDP => dTTP (M00938)
* Proline degradation, proline => glutamate (M00970)
* UDP-GlcNAc biosynthesis, prokaryotes, Fru-6P => UDP-GlcNAc (M00909)
* UDP-MurNAc biosynthesis, Fru-6P => UDP-MurNAc (M00995)
* PreQ1 biosynthesis, GTP => 7-Aminomethyl-7-deazaguanine (M00988)
* UDP-ManNAcA biosynthesis, UDP-GlcNAc => UDP-ManNAcA (M01014)
* UDP-MurNAc biosynthesis, anhMurNAc => UDP-MurNAc (M00996)
* Methylcitrate cycle (M00982)

## Related pathways
* Glycolysis / Gluconeogenesis; Citrate cycle (TCA cycle); Pentose phosphate pathway; Pentose and glucuronate interconversions; Fructose and mannose metabolism; Galactose metabolism; Fatty acid biosynthesis; Fatty acid degradation; Ubiquinone and other terpenoid-quinone biosynthesis; Oxidative phosphorylation; Arginine biosynthesis; Purine metabolism; Pyrimidine metabolism; Alanine, aspartate and glutamate metabolism; Glycine, serine and threonine metabolism; Monobactam biosynthesis; Cysteine and methionine metabolism; Valine, leucine and isoleucine degradation; Valine, leucine and isoleucine biosynthesis; Lysine biosynthesis; Lysine degradation; Arginine and proline metabolism; Carbapenem biosynthesis; Histidine metabolism; Tyrosine metabolism; Phenylalanine metabolism; Chlorocyclohexane and chlorobenzene degradation; Benzoate degradation; Fluorobenzoate degradation; Tryptophan metabolism; Phenylalanine, tyrosine and tryptophan biosynthesis; Novobiocin biosynthesis; beta-Alanine metabolism; Taurine and hypotaurine metabolism; Selenocompound metabolism; Cyanoamino acid metabolism; D-Amino acid metabolism; Glutathione metabolism; Starch and sucrose metabolism; Amino sugar and nucleotide sugar metabolism; Streptomycin biosynthesis; Polyketide sugar unit biosynthesis; Acarbose and validamycin biosynthesis; Lipopolysaccharide biosynthesis; O-Antigen nucleotide sugar biosynthesis; Exopolysaccharide biosynthesis; Peptidoglycan biosynthesis; Teichoic acid biosynthesis; Glycerolipid metabolism; Inositol phosphate metabolism; Glycerophospholipid metabolism; Ether lipid metabolism; alpha-Linolenic acid metabolism; Pyruvate metabolism; Xylene degradation; Toluene degradation; Chloroalkane and chloroalkene degradation; Naphthalene degradation; Aminobenzoate degradation; Glyoxylate and dicarboxylate metabolism; Nitrotoluene degradation; Propanoate metabolism; Styrene degradation; Butanoate metabolism; C5-Branched dibasic acid metabolism; One carbon pool by folate; Methane metabolism; Carbon fixation by Calvin cycle; Other carbon fixation pathways; Thiamine metabolism; Riboflavin metabolism; Vitamin B6 metabolism; Nicotinate and nicotinamide metabolism; Pantothenate and CoA biosynthesis; Biotin metabolism; Lipoic acid metabolism; Folate biosynthesis; Atrazine degradation; Porphyrin metabolism; Terpenoid backbone biosynthesis; Pinene, camphor and geraniol degradation; Nitrogen metabolism; Sulfur metabolism; Caprolactam degradation; Biosynthesis of various plant secondary metabolites; Biosynthesis of unsaturated fatty acids
